SRR9222191.asm1 (Gibbons-Lab/2021_microbiome_course_data): Pyrimidine catabolism
Organism: an organism or community that the file does not name
4 reactions and 2 genes.
The model file names no subsystems; reactions are grouped by the subsystem or pathway that their identifiers have in BiGG, VMH, KEGG or MetaCyc, so a group may be only a fragment of its pathway.

reaction | equation | compartment | EC | gene rule | PMID
Dihydropyrimidinase (5,6-dihydrouracil) | 5,6-dihydrouracil + H2O → N-Carbamoyl-beta-alanine + H+ | cytosol | 3.5.2.2 | k79_60_86 | -
Dihydropyrimidinase (dihydrothymine) | 5,6-Dihydrothymine + H2O → 3-Ureidoisobutyrate + H+ | cytosol | 3.5.2.2 | k79_60_86 | -
Dihydrouracil dehydrogenase (NADP) | 5,6-dihydrouracil + NADP+ ⇌ H+ + NADPH + Uracil | cytosol | 1.3.1.2 | k79_60_90 | -
Dihydrothymin dehydrogenase (NADP) | 5,6-Dihydrothymine + NADP+ ⇌ H+ + NADPH + Thymine | cytosol | 1.3.1.2 | k79_60_90 | -

Genes: k79_60_86, k79_60_90